Organism: Saccharomyces cerevisiae
Category: Metabolite Pathway / Metabolic

## Reactions and transport
1. Hydrogen Ion + Glycerone phosphate + NADPH => NADP + Glycerol 3-phosphate
2. (2E)-Hexadecenoyl-CoA + Glycerol 3-phosphate => Coenzyme A + 1-palmitoylglycerol 3-phosphate; enzyme: Glycerol-3-phosphate O-acyltransferase (GPT2, SCT1)
3. Palmityl-CoA + 1-palmitoylglycerol 3-phosphate => Coenzyme A + PA(12:0/14:0); enzyme: oleoyl-CoA: lysophosphatidate acyltransferase (LOA1, ALE1, TGL4, SLC1, TGL5)
4. Transport: PA(12:0/14:0) [Mitochondrial Outer Membrane] => PA(12:0/14:0) [Inner Membrane]; transporter: Ups1/Mdm35p heterodimer (UPS1, MDM35)
5. Transport: PA(12:0/14:0) [Endoplasmic Reticulum] => PA(12:0/14:0) [Mitochondrial Outer Membrane]; transporter: ERMES COMPLEX (MMM1, MDM12, MDM10, MDM34)
6. Cytidine triphosphate + Hydrogen Ion + PA(12:0/14:0) => CDP-DG(12:0/14:0) + Pyrophosphate; enzyme: Phosphatidate cytidylyltransferase (CDS1, TAM41); EC 2.7.7.41
7. CDP-DG(12:0/14:0) + Glycerol 3-phosphate => Cytidine monophosphate + PGP(16:0/16:0) + Hydrogen Ion; enzyme: CDP-diacylglycerol--glycerol-3-phosphate 3-phosphatidyltransferase (PGS1); EC 2.7.8.5
8. Water + PGP(16:0/16:0) => PG(16:0/16:0) + Phosphate; enzyme: Phosphatidylglycerophosphatase GEP4, mitochondrial (GEP4); EC 3.1.3.27
9. PG(16:0/16:0) + CDP-DG(20:1(11Z)/26:1(9Z)) => Cytidine monophosphate + Hydrogen Ion + CL(12:0/14:0/20:1(11Z)/26:1(9Z)); enzyme: Cardiolipin synthase (CMP-forming) (CRD1); EC 2.7.8.41
10. CL(12:0/14:0/20:1(11Z)/26:1(9Z)) => CL(12:0/14:0/20:1(11Z)/26:1(9Z)) (the change is not specified)
11. CL(12:0/14:0/20:1(11Z)/26:1(9Z)) => 1-MLCL(0:0/16:0/16:0/16:0); enzyme: lipase Cldp1 (CENPK1137D_3078)
12. 1-MLCL(0:0/16:0/16:0/16:0) => 2-MLCL(12:0/14:0/20:1(11Z)/0:0)
13. 2-MLCL(12:0/14:0/20:1(11Z)/0:0) => 2-MLCL(12:0/14:0/20:1(11Z)/0:0) (the change is not specified)
14. 2-MLCL(12:0/14:0/20:1(11Z)/0:0) => CL(12:0/14:0/20:1(11Z)/26:1(9Z)); enzyme: transacylase Taz1p (CENPK1137D_1833)

## Proteins
Glycerol-3-phosphate O-acyltransferase 2 (GPT2, P36148); Glycerol-3-phosphate O-acyltransferase 1 (SCT1, P32784); acyl-CoA:lyso-phospholipid acyltransferase (ALE1, Q08548); Probable 1-acyl-sn-glycerol-3-phosphate acyltransferase (SLC1, P33333); Lipase 4 (TGL4, P36165); Lysophosphatidic acid:oleoyl-CoA acyltransferase 1 (LOA1, Q06508); Lipase 5 (TGL5, Q12043); CDP-diacylglycerol--glycerol-3-phosphate 3-phosphatidyltransferase (PGS1, P25578); Phosphatidate cytidylyltransferase, mitochondrial (TAM41, P53230); Phosphatidylglycerophosphatase GEP4, mitochondrial (GEP4, P38812); Protein UPS1, mitochondrial (UPS1, Q05776); Mitochondrial distribution and morphology protein 34 (MDM34, P53083); Phosphatidate cytidylyltransferase (CDS1, P38221); Mitochondrial distribution and morphology protein 35 (MDM35, O60200); Maintenance of mitochondrial morphology protein 1 (MMM1, P41800); Mitochondrial distribution and morphology protein 10 (MDM10, P18409); Mitochondrial distribution and morphology protein 12 (MDM12, Q92328); Cardiolipin synthase (CMP-forming) (CRD1, Q07560); lipase Cldp1 (CENPK1137D_3078, N1P9W4); transacylase Taz1p (CENPK1137D_1833, N1NWI7)

## Metabolites
(2E)-Hexadecenoyl-CoA; 1-MLCL(0:0/16:0/16:0/16:0); 1-palmitoylglycerol 3-phosphate; 2-MLCL(12:0/14:0/20:1(11Z)/0:0); CDP-DG(12:0/14:0); CDP-DG(20:1(11Z)/26:1(9Z)); CL(12:0/14:0/20:1(11Z)/26:1(9Z)); Coenzyme A; Cytidine monophosphate; Cytidine triphosphate; Glycerol 3-phosphate; Glycerone phosphate; Hydrogen Ion; NADP; NADPH; PA(12:0/14:0); PG(16:0/16:0); PGP(16:0/16:0); Palmityl-CoA; Phosphate; Pyrophosphate; Water

## Summary
The biosynthesis of cardiolipin (CL) begins in the endoplasmic reticulum. Glycerone phosphate interacts with an NADPH resulting in the release of NADP and glycerol 3-phosphate. Glycerol 3-phosphate reacts with glycerol-3-phosphate O-acyltransferase resulting in the release of 1-acyl-sn-glycerol 3-phosphate (lysophosphatidic acid or LysoPA). The resulting compound reacts with an acyl-CoA via lysophosphatidate acyltransferase, resulting in the release of a phosphatidic acid (PA or 1,2-diacyl-sn-glycerol 3-phosphate). Phosphatidic acid is transported to the mitochondrial outer membrane. Once in, it gets transported into the mitochondrial inner membrane. The phosphatidic acid reacts with cytidine triphosphate through a phosphatidate cytidyltransferase resulting in the release of a CDP-diacylglycerol (CDP-DG). The resulting compound reacts with a glycerol 3-phosphate through a CDP-diacylglycerol-glycerol-3-phosphate 3-phosphatidyltransferase resulting in the release of cytidine monophosphate and phosphatidylglycerophosphate (PGP). PGP reacts with phosphatidylglycerophosphatase GEP4 resulting in the release of phosphatidylglycerol (PG). PG reacts with a CDP-DG through a cardiolipin synthase resulting in the release of CL and cytidine monophosphate. Cardiolipin remodelling begins with the removal of an acyl chain to form 1-monolysocardiolipin (1-MLCL) via the lipase Cld1p. This is followed by the enzyme Taz1p transferring an acyl chain from a phospholipid (e.g. phosphatidylcholine) to reform cardiolipin.

## References
PMID 8196651, PMID 7961476, PMID 15210723, PMID 7476212, PMID 8789261, PMID 9169874, PMID 11544256, PMID 8196765, PMID 24374639, PMID 7608137, PMID 1332308, PMID 8972579, PMID 8203164

Pathway: Cardiolipin Biosynthesis CL(12:0/14:0/20:1(11Z)/26:1(9Z)) (SMP0005528, PW006326)